Cardiolipin Biosynthesis CL(a-13:0/i-15:0/i-17:0/18:2(9Z,11Z)) (SMP0046420, PW047326)

Organism: Homo sapiens
Category: Disease

Reactions
1. NADH + Dihydroxyacetone phosphate + Hydrogen Ion => NAD + Glycerol 3-phosphate; catalysed by Glycerol-3-phosphate dehydrogenase [NAD(+)], cytoplasmic (GPD1)
2. Anteisotridecanoyl-CoA + Glycerol 3-phosphate => Coenzyme A + LPA(a-13:0/0:0); catalysed by Glycerol-3-phosphate acyltransferase 1, mitochondrial (GPAM)
3. Isopentadecanoyl-CoA + LPA(a-13:0/0:0) => Coenzyme A + PA(a-13:0/i-15:0); catalysed by 1-acyl-sn-glycerol-3-phosphate acyltransferase epsilon (AGPAT5)
4. Cytidine triphosphate + PA(a-13:0/i-15:0) => CDP-DG(a-13:0/i-15:0) + Pyrophosphate; catalysed by Phosphatidate cytidylyltransferase 2 (CDS2); EC 2.7.7.41
5. CDP-DG(a-13:0/i-15:0) + Glycerol 3-phosphate => Cytidine monophosphate + PGP(a-13:0/i-15:0); catalysed by CDP-diacylglycerol--glycerol-3-phosphate 3-phosphatidyltransferase, mitochondrial (PGS1); EC 2.7.8.5
6. Water + PGP(a-13:0/i-15:0) => PG(a-13:0/i-15:0) + Phosphate; catalysed by Phosphatidylglycerophosphatase and protein-tyrosine phosphatase 1 (PTPMT1)
7. CDP-DG(i-17:0/18:2(9Z,11Z)) + PG(a-13:0/i-15:0) => Cytidine monophosphate + CL(a-13:0/i-15:0/i-17:0/18:2(9Z,11Z)); catalysed by Cardiolipin synthase (CRLS1)

Linked pathways
Glycolysis via Dihydroxyacetone phosphate

Proteins
Phosphatidate cytidylyltransferase 2 (CDS2, O95674); Cardiolipin synthase (CRLS1, Q9UJA2); CDP-diacylglycerol--glycerol-3-phosphate 3-phosphatidyltransferase, mitochondrial (PGS1, Q32NB8); Glycerol-3-phosphate acyltransferase 1, mitochondrial (GPAM, Q9HCL2); Glycerol-3-phosphate dehydrogenase [NAD(+)], cytoplasmic (GPD1, P21695); Phosphatidylglycerophosphatase and protein-tyrosine phosphatase 1 (PTPMT1, Q8WUK0); 1-acyl-sn-glycerol-3-phosphate acyltransferase epsilon (AGPAT5, Q9NUQ2)

Metabolites
Anteisotridecanoyl-CoA; CDP-DG(a-13:0/i-15:0); CDP-DG(i-17:0/18:2(9Z,11Z)); CL(a-13:0/i-15:0/i-17:0/18:2(9Z,11Z)); Coenzyme A; Cytidine monophosphate; Cytidine triphosphate; Dihydroxyacetone phosphate; Glycerol 3-phosphate; Hydrogen Ion; Isopentadecanoyl-CoA; LPA(a-13:0/0:0); NAD; NADH; PA(a-13:0/i-15:0); PG(a-13:0/i-15:0); PGP(a-13:0/i-15:0); Phosphate; Pyrophosphate; Water

Summary
Cardiolipin (CL) is an important component of the inner mitochondrial membrane where it constitutes about 20% of the total lipid composition. It is essential for the optimal function of numerous enzymes that are involved in mitochondrial energy metabolism. (Wikipedia) Cardiolipin biosynthesis occurs mainly in the mitochondria, but there also exists an alternative synthesis route for CDP-diacylglycerol that takes place in the endoplasmic reticulum. This second route may supplement this pathway. All membrane-localized enzymes are coloured dark green in the image. First, dihydroxyacetone phosphate (or glycerone phosphate) from glycolysis is used by the cytosolic enzyme glycerol-3-phosphate dehydrogenase [NAD(+)] to synthesize sn-glycerol 3-phosphate. Second, the mitochondrial outer membrane enzyme glycerol-3-phosphate acyltransferase esterifies an acyl-group to the sn-1 position of sn-glycerol 3-phosphate to form 1-acyl-sn-glycerol 3-phosphate (lysophosphatidic acid or LPA). Third, the enzyme 1-acyl-sn-glycerol-3-phosphate acyltransferase converts LPA into phosphatidic acid (PA or 1,2-diacyl-sn-glycerol 3-phosphate) by esterifying an acyl-group to the sn-2 position of the glycerol backbone. PA is then transferred to the inner mitochondrial membrane to continue cardiolipin synthesis. Fourth, magnesium-dependent phosphatidate cytidylyltransferase catalyzes the conversion of PA into CDP-diacylglycerol. Fifth, CDP-diacylglycerol--glycerol-3-phosphate 3-phosphatidyltransferase synthesizes phosphatidylglycerophosphate (PGP). Sixth, phosphatidylglycerophosphatase and protein-tyrosine phosphatase dephosphorylates PGP to form phosphatidylglycerol (PG). Last, cardiolipin synthase catalyzes the synthesis of cardiolipin by transferring a phosphatidyl group from a second CDP-diacylglycerol to PG. It requires a divalent metal cation cofactor. Newly synthesized cardiolipins undergo remodeling, a process carried out by the enzyme tafazzin. A mutated tafazzin gene disrupts this post-synthetic remodeling and causes Barth syndrome (BTHS), an X-linked human disease (PMID: 16973164). BTHS patients seem to lack acyl specificity and consequently, many potential cardiolipin species can exist (PMID: 16226238).

References
PMID 16678169, PMID 21173190, PMID 22409430, PMID 18238778, PMID 16460752, PMID 24549054, PMID 7772607, PMID 14702039, PMID 17974005